Faecimonas_intestinavium_corn_gapFilled_adapted (ParkinsonLab/Chicken_microbiome): stearate biosynthesis II (bacteria and plants)
Organism: an organism or community that the file does not name
65 reactions and 2 genes.

1. Butanoate:CoA ligase (AMP-forming) (rxn00873_c0), EC 6.2.1.2, 6.2.1.3
   ATP + CoA + Butyrate -> PPi + H+ + AMP + Butyryl-CoA  (cytosol)
   Genes: k141_289_4450_6138
   KEGG R01176; MetaNetX MNXR106852

2. Palmitate:CoA ligase (AMP-forming) (rxn00947_c0), EC 6.2.1.2, 6.2.1.3
   ATP + CoA + Palmitate -> PPi + H+ + AMP + Palmitoyl-CoA  (cytosol)
   Genes: k141_289_4450_6138
   KEGG R01280; MetaNetX MNXR99153

3. FACOAL140(ISO) (rxn05247_c0), EC 6.2.1.2, 6.2.1.3
   ATP + CoA + fa1 -> PPi + AMP + fa1coa  (cytosol)
   Genes: k141_289_4450_6138

4. FACOAL150(anteiso) (rxn05248_c0), EC 6.2.1.2, 6.2.1.3
   ATP + CoA + fa4 -> PPi + AMP + fa4coa  (cytosol)
   Genes: k141_289_4450_6138

5. FACOAL150(ISO) (rxn05249_c0), EC 6.2.1.2, 6.2.1.3
   ATP + CoA + fa3 -> PPi + AMP + fa3coa  (cytosol)
   Genes: k141_289_4450_6138

6. FACOAL160(ISO) (rxn05250_c0), EC 6.2.1.2, 6.2.1.3
   ATP + CoA + fa6 -> PPi + AMP + fa6coa  (cytosol)
   Genes: k141_289_4450_6138

7. FACOAL170(anteiso) (rxn05251_c0), EC 6.2.1.2, 6.2.1.3
   ATP + CoA + fa12 -> PPi + AMP + fa12coa  (cytosol)
   Genes: k141_289_4450_6138

8. FACOAL170(ISO) (rxn05252_c0), EC 6.2.1.2, 6.2.1.3
   ATP + CoA + fa11 -> PPi + AMP + fa11coa  (cytosol)
   Genes: k141_289_4450_6138

9. Butyryl-[acyl-carrier protein]:malonyl-CoA C-acyltransferase(decarboxylating, oxoacyl- and enoyl-reducing) (rxn05322_c0), EC 2.3.1.85, 2.3.1.86
   H+ + NADH + But-2-enoyl-[acyl-carrier protein] -> NAD + Butyryl-ACP  (cytosol)
   Genes: k141_289_4450_6138
   KEGG R04429; MetaNetX MNXR108883

10. butyryl-[acyl-carrier protein]:malonyl-[acyl-carrier-protein] C-acyltransferase (decarboxylating) (rxn05346_c0), EC 2.3.1.85, 2.3.1.86
   H+ + Butyryl-ACP + Malonyl-acyl-carrierprotein- -> CO2 + 3-Oxohexanoyl-[acp] + ACP  (cytosol)
   Genes: k141_289_4450_6138
   KEGG R04952; MetaNetX MNXR109245

11. (3R)-3-Hydroxyhexanoyl-[acyl-carrier-protein]:NADP+ oxidoreductase (rxn05337_c0), EC 2.3.1.85, 2.3.1.86
   NADP + D-3-Hydroxyhexanoyl-[acp] <-> H+ + NADPH + 3-Oxohexanoyl-[acp]  (cytosol)
   Genes: k141_289_4450_6138
   KEGG R04953; MetaNetX MNXR94952

12. Dodecanoyl-[acyl-carrier protein]:malonyl-CoA C-acyltransferase(decarboxylating, oxoacyl- and enoyl-reducing) (rxn05324_c0), EC 2.3.1.85, 2.3.1.86
   H+ + NADH + (2E)-Dodecenoyl-[acp] -> NAD + Dodecanoyl-ACP  (cytosol)
   Genes: k141_289_4450_6138
   KEGG R04724; MetaNetX MNXR109080

13. dodecanoyl-[acyl-carrier-protein]:malonyl-[acyl-carrier-protein] C-acyltransferase (decarboxylating) (rxn05345_c0), EC 2.3.1.85, 2.3.1.86
   H+ + Dodecanoyl-ACP + Malonyl-acyl-carrierprotein- -> CO2 + 3-oxotetradecanoyl-acp + ACP  (cytosol)
   Genes: k141_289_4450_6138
   KEGG R04726; MetaNetX MNXR109082

14. (3R)-3-Hydroxytetradecanoyl-[acyl-carrier-protein]:NADP+ oxidoreductase (rxn05342_c0), EC 2.3.1.85, 2.3.1.86
   NADP + HMA <-> H+ + NADPH + 3-oxotetradecanoyl-acp  (cytosol)
   Genes: k141_289_4450_6138
   KEGG R04566; MetaNetX MNXR94944

15. Dodecanoyl-[acyl-carrier-protein] hydrolase (rxn06556_c0), EC 3.1.2.21
   H2O + Dodecanoyl-ACP -> H+ + ACP + ddca  (cytosol)
   Genes: k141_602_8278_6113
   KEGG R04014; MetaNetX MNXR108591

16. acyl-coenzyme A ligase (rxn09452_c0), EC 6.2.1.2, 6.2.1.3
   ATP + CoA + ddca -> PPi + H+ + AMP + Lauroyl-CoA  (cytosol)
   Genes: k141_289_4450_6138
   MetaNetX MNXR120051

17. (3R)-3-Hydroxybutanoyl-[acyl-carrier-protein] hydro-lyase (rxn05330_c0), EC 2.3.1.85, 2.3.1.86
   D-3-Hydroxyhexanoyl-[acp] <-> H2O + (2E)-Hexenoyl-[acp]  (cytosol)
   Genes: k141_289_4450_6138
   KEGG R04954; MetaNetX MNXR94887

18. Hexanoyl-[acyl-carrier protein]:malonyl-CoA C-acyltransferase(decarboxylating, oxoacyl- and enoyl-reducing) (rxn05326_c0), EC 2.3.1.85, 2.3.1.86
   H+ + NADH + (2E)-Hexenoyl-[acp] -> NAD + Hexanoyl-ACP  (cytosol)
   Genes: k141_289_4450_6138
   KEGG R04955; MetaNetX MNXR109246

19. hexanoyl-[acyl-carrier protein]:malonyl-[acyl-carrier-protein] C-acyltransferase (decarboxylating) (rxn05350_c0), EC 2.3.1.85, 2.3.1.86
   H+ + Hexanoyl-ACP + Malonyl-acyl-carrierprotein- -> CO2 + 3-oxooctanoyl-acp + ACP  (cytosol)
   Genes: k141_289_4450_6138
   KEGG R04957; MetaNetX MNXR109248

20. (3R)-3-Hydroxyoctanoyl-[acyl-carrier-protein]:NADP+ oxidoreductase (rxn05341_c0), EC 2.3.1.85, 2.3.1.86
   NADP + (R)-3-Hydroxyoctanoyl-[acyl-carrier protein] <-> H+ + NADPH + 3-oxooctanoyl-acp  (cytosol)
   Genes: k141_289_4450_6138
   KEGG R04536; MetaNetX MNXR94953

21. (3R)-3-Hydroxypalmitoyl-[acyl-carrier-protein] hydro-lyase (rxn05332_c0), EC 2.3.1.85, 2.3.1.86
   R-3-hydroxypalmitoyl-acyl-carrierprotein- <-> H2O + (2E)-Hexadecenoyl-[acp]  (cytosol)
   Genes: k141_289_4450_6138
   KEGG R04544; MetaNetX MNXR94881

22. Hexadecanoyl-[acyl-carrier protein]:malonyl-CoA C-acyltransferase(decarboxylating, oxoacyl- and enoyl-reducing) (rxn05328_c0), EC 2.3.1.85, 2.3.1.86
   H+ + NADH + (2E)-Hexadecenoyl-[acp] -> NAD + hexadecanoyl-acp  (cytosol)
   Genes: k141_289_4450_6138
   KEGG R04969; MetaNetX MNXR109258

23. (3R)-3-Hydroxybutanoyl-[acyl-carrier-protein] hydro-lyase (rxn05334_c0), EC 2.3.1.85, 2.3.1.86
   (R)-3-Hydroxyoctanoyl-[acyl-carrier protein] -> H2O + (2E)-Octenoyl-[acp]  (cytosol)
   Genes: k141_289_4450_6138
   KEGG R04537; MetaNetX MNXR94888

24. Octanoyl-[acyl-carrier protein]:malonyl-CoA C-acyltransferase(decarboxylating, oxoacyl- and enoyl-reducing) (rxn05325_c0), EC 2.3.1.85, 2.3.1.86
   H+ + NADH + (2E)-Octenoyl-[acp] -> NAD + Octanoyl-ACP  (cytosol)
   Genes: k141_289_4450_6138
   KEGG R04958; MetaNetX MNXR109249

25. Octanoyl-[acyl-carrier protein]:malonyl-[acyl-carrier-protein] C-acyltransferase (decarboxylating) (rxn05343_c0), EC 2.3.1.85, 2.3.1.86
   H+ + Octanoyl-ACP + Malonyl-acyl-carrierprotein- -> CO2 + 3-oxodecanoyl-acp + ACP  (cytosol)
   Genes: k141_289_4450_6138
   KEGG R04960; MetaNetX MNXR109251

26. (3R)-3-Hydroxydecanoyl-[acyl-carrier-protein]:NADP+ oxidoreductase (rxn05338_c0), EC 2.3.1.85, 2.3.1.86
   H+ + NADPH + 3-oxodecanoyl-acp -> NADP + (R)-3-Hydroxydecanoyl-[acyl-carrier protein]  (cytosol)
   Genes: k141_289_4450_6138
   KEGG R04534; MetaNetX MNXR94941

27. (3R)-3-Hydroxybutanoyl-[acyl-carrier-protein] hydro-lyase (rxn05333_c0), EC 2.3.1.85, 2.3.1.86
   (R)-3-Hydroxydecanoyl-[acyl-carrier protein] <-> H2O + (2E)-Decenoyl-[acp]  (cytosol)
   Genes: k141_289_4450_6138
   KEGG R04535; MetaNetX MNXR94876

28. Decanoyl-[acyl-carrier protein]:malonyl-CoA C-acyltransferase(decarboxylating, oxoacyl- and enoyl-reducing) (rxn05327_c0), EC 2.3.1.85, 2.3.1.86
   H+ + NADH + (2E)-Decenoyl-[acp] -> NAD + Decanoyl-ACP  (cytosol)
   Genes: k141_289_4450_6138
   KEGG R04961; MetaNetX MNXR109252

29. Decanoyl-[acyl-carrier protein]:malonyl-[acyl-carrier-protein] C-acyltransferase (decarboxylating) (rxn05348_c0), EC 2.3.1.85, 2.3.1.86
   H+ + Decanoyl-ACP + Malonyl-acyl-carrierprotein- -> CO2 + 3-oxododecanoyl-acp + ACP  (cytosol)
   Genes: k141_289_4450_6138
   KEGG R04963; MetaNetX MNXR109254

30. (3R)-3-Hydroxydodecanoyl-[acyl-carrier-protein]:NADP+ oxidoreductase (rxn05340_c0), EC 2.3.1.85, 2.3.1.86
   NADP + D-3-Hydroxydodecanoyl-[acp] <-> H+ + NADPH + 3-oxododecanoyl-acp  (cytosol)
   Genes: k141_289_4450_6138
   KEGG R04964; MetaNetX MNXR94942

31. fatty-acyl-ACP hydrolase (rxn08433_c0), EC 3.1.2.14
   H2O + Decanoyl-ACP -> H+ + ACP + Decanoate  (cytosol)
   KEGG R08158; MetaNetX MNXR111735

32. fatty-acid--CoA ligase (decanoate), peroxisomal (rxn09453_c0), EC 6.2.1.2, 6.2.1.3
   ATP + CoA + Decanoate -> PPi + H+ + AMP + Decanoyl-CoA  (cytosol)
   Genes: k141_289_4450_6138
   MetaNetX MNXR118203

33. fatty-acyl-ACP hydrolase (rxn08438_c0), EC 3.1.2.14
   H2O + Octanoyl-ACP -> H+ + ACP + octanoate  (cytosol)
   KEGG R08157; MetaNetX MNXR111734

34. octanoyl-CoA ligase (rxn09444_c0), EC 6.2.1.2, 6.2.1.3
   ATP + CoA + octanoate -> PPi + H+ + AMP + Octanoyl-CoA  (cytosol)
   Genes: k141_289_4450_6138
   MetaNetX MNXR99205

35. (3R)-3-Hydroxypalmitoyl-[acyl-carrier-protein] hydro-lyase (rxn05335_c0), EC 2.3.1.85, 2.3.1.86
   HMA <-> H2O + (2E)-Tetradecenoyl-[acp]  (cytosol)
   Genes: k141_289_4450_6138
   KEGG R04568; MetaNetX MNXR94879

36. Tetradecanoyl-[acyl-carrier protein]:malonyl-CoA C-acyltransferase(decarboxylating, oxoacyl- and enoyl-reducing) (rxn05323_c0), EC 2.3.1.85, 2.3.1.86
   H+ + NADH + (2E)-Tetradecenoyl-[acp] -> NAD + Myristoyl-ACP  (cytosol)
   Genes: k141_289_4450_6138
   KEGG R04966; MetaNetX MNXR109255

37. Tetradecanoyl-[acyl-carrier protein]:malonyl-[acyl-carrier-protein] C-acyltransferase (decarboxylating) (rxn05344_c0), EC 2.3.1.85, 2.3.1.86
   H+ + Myristoyl-ACP + Malonyl-acyl-carrierprotein- -> CO2 + 3-oxohexadecanoyl-acp + ACP  (cytosol)
   Genes: k141_289_4450_6138
   KEGG R04968; MetaNetX MNXR109257

38. (3R)-3-Hydroxypalmitoyl-[acyl-carrier-protein]:NADP+ oxidoreductase (rxn05336_c0), EC 2.3.1.85, 2.3.1.86
   NADP + R-3-hydroxypalmitoyl-acyl-carrierprotein- <-> H+ + NADPH + 3-oxohexadecanoyl-acp  (cytosol)
   Genes: k141_289_4450_6138
   KEGG R04543; MetaNetX MNXR94946

39. fatty-acyl-ACP hydrolase (rxn08434_c0), EC 3.1.2.14
   H2O + Myristoyl-ACP -> H+ + ACP + Myristic acid  (cytosol)
   KEGG R08159; MetaNetX MNXR111736

40. acyl-coenzyme A ligase (rxn05736_c0), EC 6.2.1.2, 6.2.1.3
   ATP + CoA + Myristic acid -> PPi + H+ + AMP + Myristoyl-CoA  (cytosol)
   Genes: k141_289_4450_6138

41. (3R)-3-Hydroxybutanoyl-[acyl-carrier protein]:NADP+ oxidoreductase (rxn05339_c0), EC 2.3.1.85, 2.3.1.86
   NADP + (R)-3-Hydroxybutanoyl-[acyl-carrier protein] <-> H+ + NADPH + Acetoacetyl-ACP  (cytosol)
   Genes: k141_289_4450_6138
   KEGG R04533; MetaNetX MNXR94951

42. Acyl-[acyl-carrier-protein]:malonyl-[acyl-carrier-protein] C-acyltransferase (decarboxylating) (rxn05347_c0), EC 2.3.1.85, 2.3.1.86
   H+ + Malonyl-acyl-carrierprotein- + Acetyl-ACP -> CO2 + Acetoacetyl-ACP + ACP  (cytosol)
   Genes: k141_289_4450_6138
   KEGG R04355; MetaNetX MNXR100912

43. fatty-acid-CoA ligase (decanoate transport via vectoral Co-A coupling) (rxn08448_c0), EC 6.2.1.2, 6.2.1.3
   ATP [cytosol] + CoA [cytosol] + H+ [extracellular space] + Decanoate [extracellular space] -> PPi [cytosol] + 2 H+ [cytosol] + AMP [cytosol] + Decanoyl-CoA [cytosol]
   Genes: k141_289_4450_6138

44. fatty-acid-CoA ligase (dodecanoate transport via vectoral Co-A coupling) (rxn08449_c0), EC 6.2.1.2, 6.2.1.3
   ATP [cytosol] + CoA [cytosol] + H+ [extracellular space] + ddca [extracellular space] -> PPi [cytosol] + 2 H+ [cytosol] + AMP [cytosol] + Lauroyl-CoA [cytosol]
   Genes: k141_289_4450_6138

45. fatty-acid-CoA ligase (tetradecanoate transport via vectoral Co-A coupling) (rxn08450_c0), EC 6.2.1.2, 6.2.1.3
   ATP [cytosol] + CoA [cytosol] + H+ [extracellular space] + Myristic acid [extracellular space] -> PPi [cytosol] + 2 H+ [cytosol] + AMP [cytosol] + Myristoyl-CoA [cytosol]
   Genes: k141_289_4450_6138

46. fatty-acid-CoA ligase (tetradecenoate transport via vectoral Co-A coupling) (rxn08451_c0), EC 6.2.1.2, 6.2.1.3
   ATP [cytosol] + CoA [cytosol] + H+ [extracellular space] + tetradecenoate [extracellular space] -> PPi [cytosol] + H+ [cytosol] + AMP [cytosol] + Tetradecenoyl-CoA [cytosol]
   Genes: k141_289_4450_6138

47. fatty-acid-CoA ligase (hexadecanoate transport via vectoral Co-A coupling) (rxn08452_c0), EC 6.2.1.2, 6.2.1.3
   ATP [cytosol] + CoA [cytosol] + H+ [extracellular space] + Palmitate [extracellular space] -> PPi [cytosol] + 2 H+ [cytosol] + AMP [cytosol] + Palmitoyl-CoA [cytosol]
   Genes: k141_289_4450_6138

48. fatty-acid-CoA ligase (hexadecenoate transport via vectoral Co-A coupling) (rxn08453_c0), EC 6.2.1.2, 6.2.1.3
   ATP [cytosol] + CoA [cytosol] + H+ [extracellular space] + hexadecenoate [extracellular space] -> PPi [cytosol] + H+ [cytosol] + AMP [cytosol] + Hexadecenoyl-CoA [cytosol]
   Genes: k141_289_4450_6138

49. fatty-acid-CoA ligase (octadecanoate transport via vectoral Co-A coupling) (rxn08454_c0), EC 6.2.1.2, 6.2.1.3
   ATP [cytosol] + CoA [cytosol] + H+ [extracellular space] + ocdca [extracellular space] -> PPi [cytosol] + 2 H+ [cytosol] + AMP [cytosol] + strcoa [cytosol]
   Genes: k141_289_4450_6138

50. fatty-acid-CoA ligase (octadecenoate transport via vectoral Co-A coupling) (rxn08455_c0), EC 6.2.1.2, 6.2.1.3
   ATP [cytosol] + CoA [cytosol] + H+ [extracellular space] + octadecenoate [extracellular space] -> PPi [cytosol] + H+ [cytosol] + AMP [cytosol] + Octadecenoyl-CoA [cytosol]
   Genes: k141_289_4450_6138

51. fatty-acid-CoA ligase (hexanoate transport via vectoral Co-A coupling) (rxn08456_c0), EC 6.2.1.2, 6.2.1.3
   ATP [cytosol] + CoA [cytosol] + H+ [extracellular space] + Hexanoate [extracellular space] -> PPi [cytosol] + 2 H+ [cytosol] + AMP [cytosol] + Hexanoyl-CoA [cytosol]
   Genes: k141_289_4450_6138

52. fatty-acid-CoA ligase (octanoate transport via vectoral Co-A coupling) (rxn08457_c0), EC 6.2.1.2, 6.2.1.3
   ATP [cytosol] + CoA [cytosol] + H+ [extracellular space] + octanoate [extracellular space] -> PPi [cytosol] + 2 H+ [cytosol] + AMP [cytosol] + Octanoyl-CoA [cytosol]
   Genes: k141_289_4450_6138

53. fatty-acid--CoA ligase (octadecynoate) (rxn09447_c0), EC 6.2.1.2, 6.2.1.3
   ATP + CoA + octadecynoate -> PPi + AMP + Octadecynoyl-CoA  (cytosol)
   Genes: k141_289_4450_6138

54. fatty-acyl-ACP hydrolase (rxn09456_c0), EC 3.1.2.14
   H2O + Octadecanoyl-ACP -> H+ + ACP + ocdca  (cytosol)

55. acyl-coenzyme A ligase (rxn09449_c0), EC 6.2.1.2, 6.2.1.3
   ATP + CoA + ocdca -> PPi + H+ + AMP + strcoa  (cytosol)
   Genes: k141_289_4450_6138
   MetaNetX MNXR99164

56. fatty-acid--CoA ligase (Iso-C16:1) (rxn10019_c0), EC 6.2.1.2, 6.2.1.3
   ATP + CoA + Fatty acid (Iso-C16:1) <-> PPi + H+ + AMP + Iso-C16:1 CoA  (cytosol)
   Genes: k141_289_4450_6138

57. fatty-acid--CoA ligase (anteiso-C17:1) (rxn10020_c0), EC 6.2.1.2, 6.2.1.3
   ATP + CoA + Fatty acid (Anteiso-C17:1) <-> PPi + H+ + AMP + Anteiso-C17:1 CoA  (cytosol)
   Genes: k141_289_4450_6138

58. fatty-acid--CoA ligase (Iso-C17:1) (rxn10021_c0), EC 6.2.1.2, 6.2.1.3
   ATP + CoA + Fatty acid (Iso-C17:1) <-> PPi + H+ + AMP + Iso-C17:1 CoA  (cytosol)
   Genes: k141_289_4450_6138

59. fatty-acid--CoA ligase (Iso-C14:0) (rxn10404_c0), EC 6.2.1.2, 6.2.1.3
   ATP + CoA + fa1 -> PPi + AMP + Iso-C14:0 CoA  (cytosol)
   Genes: k141_289_4450_6138

60. fatty-acid--CoA ligase (anteiso-C15:0) (rxn10405_c0), EC 6.2.1.2, 6.2.1.3
   ATP + CoA + fa4 -> PPi + AMP + Anteiso-C15:0 CoA  (cytosol)
   Genes: k141_289_4450_6138

61. fatty-acid--CoA ligase (Iso-C15:0) (rxn10406_c0), EC 6.2.1.2, 6.2.1.3
   ATP + CoA + fa3 -> PPi + AMP + Iso-C15:0 CoA  (cytosol)
   Genes: k141_289_4450_6138

62. fatty-acid--CoA ligase (Iso-C16:0) (rxn10407_c0), EC 6.2.1.2, 6.2.1.3
   ATP + CoA + fa6 -> PPi + AMP + Iso-C16:0 CoA  (cytosol)
   Genes: k141_289_4450_6138

63. fatty-acid--CoA ligase (Iso-C17:0) (rxn10409_c0), EC 6.2.1.2, 6.2.1.3
   ATP + CoA + fa11 -> PPi + AMP + Iso-C17:0 CoA  (cytosol)
   Genes: k141_289_4450_6138

64. acyl coa transferase (c18:1(c9)) (rxn12282_c0), EC 6.2.1.2, 6.2.1.3
   ATP + CoA + Oleate -> PPi + H+ + AMP + cis-octadec-9-enoyl-coa  (cytosol)
   Genes: k141_289_4450_6138
   MetaNetX MNXR122919

65. RXN-9548 (rxn34724_c0), EC 3.1.2.14
   H2O + Stearoyl-[acyl-carrier protein] -> H+ + ACP + ocdca  (cytosol)

Genes: k141_289_4450_6138, k141_602_8278_6113